Inorganic Ion Transport and Metabolism in Spiroplasma taiwanense CT-1
Subsystem of KBase model GCF_000439435.1, a genome-scale metabolic model of Spiroplasma taiwanense CT-1. It holds 5 reactions and 4 genes.
The model file names no subsystems; reactions are grouped by the subsystem or pathway that their identifiers have in BiGG, VMH, KEGG or MetaCyc, so a group may be only a fragment of its pathway.

- H2O [cytosol] + ATP [cytosol] + Cd2+ [cytosol] -> ADP [cytosol] + Phosphate [cytosol] + H+ [cytosol] + Cd2+ [extracellular space]. Cadmium-translocating P-type ATPase (EC 3.6.3.3, 3.6.3.46, 3.A.3.-.-), encoded by STAIW_RS02690 and STAIW_RS02765.
- H2O [cytosol] + ATP [cytosol] + Phosphate [extracellular space] <-> ADP [cytosol] + 2 Phosphate [cytosol] + H+ [cytosol]. phosphate-transporting ATPase (EC 3.6.3.27, 3.A.1.7.-, 7.3.2.1), encoded by STAIW_RS04520 and STAIW_RS04525.
- H2O [cytosol] + ATP [cytosol] + fe3 [extracellular space] -> ADP [cytosol] + Phosphate [cytosol] + H+ [cytosol] + fe3 [cytosol]. ATP phosphohydrolase (ferric-ion-transporting) (EC 3.6.3.30, 7.2.2.e), no gene assigned.
- H2O [cytosol] + ATP [cytosol] + Hg2+ [cytosol] -> ADP [cytosol] + Phosphate [cytosol] + H+ [cytosol] + Hg2+ [extracellular space]. Mercury (Hg+2) ABC transporter, encoded by STAIW_RS02690 and STAIW_RS02765.
- Sulfate + H+ -> 2 O2 + H2S in the cytosol. Hydrogen sulfide oxidation, no gene assigned.